One subsystem of GCF_964249895.1 (pascalaldo/bigg_models_data), a genome-scale metabolic model of an organism or community that the file does not name: 3 reactions and 4 genes.
The model file names no subsystems; reactions are grouped by the subsystem or pathway that their identifiers have in BiGG, VMH, KEGG or MetaCyc, so a group may be only a fragment of its pathway.

- Carbon monoxide + Oxidized ferredoxin + H2O => CO2 + Reduced ferredoxin + 2 H+ in the cytosol. CO2FO, encoded by CLOINNGCF_964249895_12230.
- Oxidized ferredoxin + Hydrogen => Reduced ferredoxin + 2 H+ in the cytosol. FNRR3, encoded by CLOINNGCF_964249895_13980 or CLOINNGCF_964249895_18385.
- 4.5 H+ [cytosol] + NADH [cytosol] + Ubiquinone-8 [cytosol] => 3.5 H+ [extracellular space] + NAD+ [cytosol] + Ubiquinol-8 [cytosol]. NADH dehydrogenase (ubiquinone-8 & 3.5 protons) (EC 1.6.5.3), encoded by CLOINNGCF_964249895_09500.

Genes: CLOINNGCF_964249895_12230, CLOINNGCF_964249895_13980, CLOINNGCF_964249895_18385, CLOINNGCF_964249895_09500

Subsystem: Oxidoreduction of electron transfer metabolites